blankName (bioengtaltech/eciYali5-GEM): Histidine metabolism
Organism: Yarrowia lipolytica CLIB122
10 reactions and 8 genes.

1. ATP phosphoribosyltransferase (225)
   ATP + PRPP -> diphosphate + 5-phosphoribosyl-ATP  (cytoplasm)
   Genes: YALI0C05170g

2. phosphoribosyl-ATP pyrophosphatase (910)
   H2O + 5-phosphoribosyl-ATP -> H+_p+1 + diphosphate + 1-(5-phosphoribosyl)-5'-AMP  (cytoplasm)
   Genes: YALI0A15950g

3. phosphoribosyl-AMP cyclohydrolase (909)
   H2O + 1-(5-phosphoribosyl)-5'-AMP -> 1-(5-phospho-D-ribosyl)-5-[(5-phospho-D-ribosylamino)methylideneamino]imidazole-4-carboxamide  (cytoplasm)
   Genes: YALI0A15950g

4. 1-(5-phosphoribosyl)-5-[(5-phosphoribosylamino)methylideneamino)imidazole-4-carboxamide isomerase (7)
   1-(5-phospho-D-ribosyl)-5-[(5-phospho-D-ribosylamino)methylideneamino]imidazole-4-carboxamide -> 5-[(5-phospho-1-deoxy-D-ribulos-1-ylamino)methylideneamino]-1-(5-phospho-D-ribosyl)imidazole-4-carboxamide  (cytoplasm)
   Genes: YALI0F05192g

5. Imidazole-glycerol-3-phosphate synthase (563)
   L-glutamine + 5-[(5-phospho-1-deoxy-D-ribulos-1-ylamino)methylideneamino]-1-(5-phospho-D-ribosyl)imidazole-4-carboxamide -> H+_p+1 + AICAR + L-glutamate + D-erythro-1-(imidazol-4-yl)glycerol 3-phosphate  (cytoplasm)
   Genes: YALI0C07128g

6. histidinol-phosphate transaminase (538)
   L-glutamate + 3-(imidazol-4-yl)-2-oxopropyl dihydrogen phosphate -> 2-oxoglutarate + L-histidinol phosphate  (cytoplasm)
   Genes: YALI0E01254g

7. histidinol-phosphatase (537)
   H2O + L-histidinol phosphate -> phosphate + L-histidinol  (cytoplasm)
   Genes: YALI0E05049g

8. histidinol dehydrogenase (536)
   2 NAD + H2O + L-histidinol -> 3 H+_p+1 + 2 NADH + L-histidine  (cytoplasm)
   Genes: YALI0A15950g

9. hnRNP arginine N-methyltransferase (541)
   S-adenosyl-L-methionine + L-histidine -> H+_p+1 + S-adenosyl-L-homocysteine + N(pros)-methyl-L-histidine  (cytoplasm)
   Genes: YALI0E18282g

10. imidazoleglycerol-phosphate dehydratase (564)
   D-erythro-1-(imidazol-4-yl)glycerol 3-phosphate -> H2O + 3-(imidazol-4-yl)-2-oxopropyl dihydrogen phosphate  (cytoplasm)
   Genes: YALI0E33957g

Genes: YALI0C05170g, YALI0A15950g, YALI0E05049g, YALI0E01254g, YALI0E18282g, YALI0C07128g, YALI0E33957g, YALI0F05192g